Biosynthesis of secondary metabolites - Pseudocoprococcus catus (part 2 of 2)
KEGG pathway cct01110
Organism: Pseudocoprococcus catus (Prokaryotes > Bacteria > Clostridia > Pseudocoprococcus)
Genes are placed on KEGG's reference pathway by orthology. The organism may not use every step.

Further reactions:
- trans,trans-Farnesyl diphosphate <=> di-trans,poly-cis-Undecaprenyl diphosphate. trans,trans-Farnesyl diphosphate + 8 Isopentenyl diphosphate <=> di-trans,poly-cis-Undecaprenyl diphosphate + 8 Diphosphate (R06447, EC 2.5.1.31). Catalysed by undecaprenyl diphosphate synthase: CC1_29870.
- Acyl-carrier protein + Malonyl-CoA <=> Malonyl-[acyl-carrier protein]. Malonyl-CoA + Acyl-carrier protein <=> CoA + Malonyl-[acyl-carrier protein] (R01626, EC 2.3.1.39). Catalysed by [acyl-carrier-protein] S-malonyltransferase: CC1_24320.
- Acetyl-CoA <=> Malonyl-CoA. ATP + Acetyl-CoA + HCO3- <=> ADP + Orthophosphate + Malonyl-CoA (R00742, EC 6.4.1.2). Catalysed by acetyl-CoA carboxylase, biotin carboxylase subunit: CC1_24270; acetyl-CoA carboxylase biotin carboxyl carrier protein: CC1_24290.
- Acetaldehyde <=> Acetate. Acetaldehyde + NAD+ + H2O <=> Acetate + NADH + H+ (R00710, EC 1.2.1.3). Catalysed by aldehyde dehydrogenase (NAD+): CC1_31970, CC1_34210.
- Propanoyl-CoA + Acetyl-CoA <=> 2-Methylacetoacetyl-CoA. Propanoyl-CoA + Acetyl-CoA <=> CoA + 2-Methylacetoacetyl-CoA (R00927, EC 2.3.1.16). Catalysed by acetyl-CoA acyltransferase: CC1_14970, CC1_30790.
- Malonyl-CoA <=> Dodecanoyl-[acyl-carrier protein]. Malonyl-CoA + Acetyl-CoA <=> Dodecanoyl-[acyl-carrier protein] (R11671). Catalysed by 3-oxoacyl-[acyl-carrier protein] reductase: CC1_00450, CC1_24310; [acyl-carrier-protein] S-malonyltransferase: CC1_24320.
- L-Aspartate <=> Oxaloacetate. L-Aspartate + 2-Oxoglutarate <=> Oxaloacetate + L-Glutamate (R00355, EC 2.6.1.1). Catalysed by aspartate aminotransferase: CC1_31980.
- Oxaloacetate <=> Phosphoenolpyruvate. ATP + Oxaloacetate <=> ADP + Phosphoenolpyruvate + CO2 (R00341, EC 4.1.1.49). Catalysed by phosphoenolpyruvate carboxykinase (ATP): CC1_05170.
- Pyruvate <=> Phosphoenolpyruvate. ATP + Pyruvate <=> ADP + Phosphoenolpyruvate (R00200, EC 2.7.1.40). Catalysed by pyruvate kinase: CC1_19230.
- Pyruvate <=> Acetyl-CoA. 2 Reduced ferredoxin + Acetyl-CoA + CO2 + 2 H+ <=> 2 Oxidized ferredoxin + Pyruvate + CoA (R01196, EC 1.2.7.1). Catalysed by pyruvate-ferredoxin/flavodoxin oxidoreductase: CC1_34350.
- L-Tyrosine <=> 3-(4-Hydroxyphenyl)pyruvate. L-Tyrosine + 2-Oxoglutarate <=> 3-(4-Hydroxyphenyl)pyruvate + L-Glutamate (R00734, EC 2.6.1.1, 2.6.1.9). Catalysed by histidinol-phosphate aminotransferase: CC1_31990; aspartate aminotransferase: CC1_31980.
- Dimethylallyl diphosphate <=> tRNA containing 6-isopentenyladenosine. Dimethylallyl diphosphate + tRNA adenine <=> Diphosphate + tRNA containing 6-isopentenyladenosine (R01122, EC 2.5.1.75). Catalysed by tRNA dimethylallyltransferase: CC1_18010.
- Dimethylallyl diphosphate <=> 1-Hydroxy-2-methyl-2-butenyl 4-diphosphate. Dimethylallyl diphosphate + 2 Oxidized ferredoxin + H2O <=> 1-Hydroxy-2-methyl-2-butenyl 4-diphosphate + 2 Reduced ferredoxin + 2 H+ (R08210, EC 1.17.7.4). Catalysed by 4-hydroxy-3-methylbut-2-en-1-yl diphosphate reductase: CC1_18460.
- L-Glutamate <=> 2-Oxoglutarate. 2 L-Glutamate + NADP+ <=> L-Glutamine + 2-Oxoglutarate + NADPH + H+ (R00114, EC 1.4.1.13). Catalysed by glutamate synthase (NADPH) large chain: CC1_32670; glutamate synthase (NADPH) small chain: CC1_15910, CC1_32680.
- L-Glutamate <=> L-Glutamyl 5-phosphate. ATP + L-Glutamate <=> ADP + L-Glutamyl 5-phosphate (R00239, EC 2.7.2.11). Catalysed by glutamate 5-kinase: CC1_17870.
- L-Glutamate <=> N-Acetyl-L-glutamate. Acetyl-CoA + L-Glutamate <=> CoA + N-Acetyl-L-glutamate (R00259, EC 2.3.1.1). Catalysed by glutamate N-acetyltransferase / amino-acid N-acetyltransferase: CC1_23150; N-acetylglutamate synthase: CC1_23160.
- N-Acetyl-L-glutamate <=> N-Acetyl-L-glutamate 5-phosphate. ATP + N-Acetyl-L-glutamate <=> ADP + N-Acetyl-L-glutamate 5-phosphate (R02649, EC 2.7.2.8). Catalysed by acetylglutamate kinase: CC1_14240, CC1_23140.
- L-Glutamate + L-Aspartate 4-semialdehyde <=> 2-Oxoglutarate + L-2,4-Diaminobutanoate (R06977, EC 2.6.1.76). Catalysed by diaminobutyrate-2-oxoglutarate transaminase: CC1_03220.
- 3-Phospho-D-glycerate <=> 3-Phospho-D-glyceroyl phosphate. ATP + 3-Phospho-D-glycerate <=> ADP + 3-Phospho-D-glyceroyl phosphate (R01512, EC 2.7.2.3). Catalysed by phosphoglycerate kinase: CC1_18640.
- 3-Phospho-D-glycerate <=> 3-Phosphonooxypyruvate. 3-Phospho-D-glycerate + NAD+ <=> 3-Phosphonooxypyruvate + NADH + H+ (R01513, EC 1.1.1.95). Catalysed by D-3-phosphoglycerate dehydrogenase / 2-oxoglutarate reductase: CC1_34270.
- L-Serine <=> Pyruvate. L-Serine <=> Pyruvate + Ammonia (R00220, EC 4.3.1.17, 4.3.1.19). Catalysed by L-serine dehydratase: CC1_11150, CC1_11160; threonine dehydratase: CC1_11270.
- L-Serine <=> O-Phospho-L-serine. O-Phospho-L-serine + H2O <=> L-Serine + Orthophosphate (R00582, EC 3.1.3.3). Catalysed by phosphoserine / homoserine phosphotransferase: CC1_03980.
- O-Phospho-L-serine <=> 3-Phosphonooxypyruvate. O-Phospho-L-serine + 2-Oxoglutarate <=> 3-Phosphonooxypyruvate + L-Glutamate (R04173, EC 2.6.1.52). Catalysed by phosphoserine aminotransferase: CC1_34260.
- L-Cystathionine <=> L-Homocysteine. L-Cystathionine + H2O <=> L-Homocysteine + Ammonia + Pyruvate (R01286, EC 4.4.1.13). Catalysed by cysteine-S-conjugate beta-lyase: CC1_29210.
- L-Homocysteine <=> L-Methionine. 5-Methyltetrahydrofolate + L-Homocysteine <=> Tetrahydrofolate + L-Methionine (R00946, EC 2.1.1.13). Catalysed by 5-methyltetrahydrofolate--homocysteine methyltransferase: CC1_34090; methionine synthase / methylenetetrahydrofolate reductase (NADH): CC1_34080.
- 2-(2'-Methylthio)ethylmalic acid <=> 3-(2'-Methylthio)ethylmalic acid (R08620, EC 4.2.1.170). Catalysed by 3-isopropylmalate/(R)-2-methylmalate dehydratase large subunit: CC1_20220, CC1_20240.
- 2-Oxo-5-methylthiopentanoic acid <=> Homomethionine. 2-Oxo-5-methylthiopentanoic acid + L-Amino acid <=> Homomethionine + 2-Oxo acid (R08622, EC 2.6.1.-). Catalysed by branched-chain amino acid aminotransferase: CC1_24940.
- D-Glycerate <=> 2-Phospho-D-glycerate. D-Glycerate + ATP <=> 2-Phospho-D-glycerate + ADP (R08572, EC 2.7.1.165). Catalysed by glycerate 2-kinase: CC1_01250.
- 2-Phospho-D-glycerate <=> Phosphoenolpyruvate. 2-Phospho-D-glycerate <=> Phosphoenolpyruvate + H2O (R00658, EC 4.2.1.11). Catalysed by enolase 1/2/3: CC1_34110.
- 2-Phospho-D-glycerate <=> 3-Phospho-D-glycerate (R01518, EC 5.4.2.12). Catalysed by 2,3-bisphosphoglycerate-independent phosphoglycerate mutase: CC1_18660.
- Ammonia <=> Carbamoyl phosphate. ATP + Ammonia + HCO3- <=> ADP + Carbamoyl phosphate + H2O (R00150, EC 2.7.2.2). Catalysed by carbamate kinase: CC1_06260.
- Ammonia <=> L-Glutamine. L-Glutamine + H2O <=> L-Glutamate + Ammonia (R00256, EC 6.3.5.5). Catalysed by carbamoyl-phosphate synthase large subunit: CC1_06430, CC1_32370; carbamoyl-phosphate synthase small subunit: CC1_32360.
- L-Proline <=> (S)-1-Pyrroline-5-carboxylate. L-Proline + NAD+ <=> (S)-1-Pyrroline-5-carboxylate + NADH + H+ (R01248, EC 1.5.1.2). Catalysed by pyrroline-5-carboxylate reductase: CC1_19140.
- L-Proline <=> (S)-1-Pyrroline-5-carboxylate. L-Proline + NADP+ <=> (S)-1-Pyrroline-5-carboxylate + NADPH + H+ (R01251, EC 1.5.1.2). Catalysed by pyrroline-5-carboxylate reductase: CC1_19140.
- ATP + Glycerol <=> ADP + sn-Glycerol 3-phosphate (R00847, EC 2.7.1.30). Catalysed by glycerol kinase: CC1_13190.
- Links D-Glyceraldehyde and D-Glycerate. D-Glyceraldehyde + NAD+ + H2O <=> D-Glycerate + NADH + H+ (R01752, EC 1.2.1.3). Catalysed by aldehyde dehydrogenase (NAD+): CC1_31970, CC1_34210.
- Phosphatidate <=> 1-Acyl-sn-glycerol 3-phosphate. Phosphatidate + CoA <=> 1-Acyl-sn-glycerol 3-phosphate + Acyl-CoA (R02241, EC 2.3.1.51). Catalysed by 1-acyl-sn-glycerol-3-phosphate acyltransferase: CC1_12750, CC1_32820.
- 1,2-Diacyl-sn-glycerol <=> Phosphatidate. ATP + 1,2-Diacyl-sn-glycerol <=> ADP + Phosphatidate (R02240, EC 2.7.1.107). Catalysed by diacylglycerol kinase (ATP): CC1_18230.
- L-Glutamate 5-semialdehyde <=> L-Glutamyl 5-phosphate. L-Glutamate 5-semialdehyde + Orthophosphate + NADP+ <=> L-Glutamyl 5-phosphate + NADPH + H+ (R03313, EC 1.2.1.41). Catalysed by glutamate-5-semialdehyde dehydrogenase: CC1_17900.
- N-Acetyl-L-glutamate 5-semialdehyde <=> N-Acetyl-L-glutamate 5-phosphate. N-Acetyl-L-glutamate 5-semialdehyde + Orthophosphate + NADP+ <=> N-Acetyl-L-glutamate 5-phosphate + NADPH + H+ (R03443, EC 1.2.1.38). Catalysed by N-acetyl-gamma-glutamyl-phosphate reductase: CC1_23170.
- S-Adenosylmethioninamine + Putrescine <=> Spermidine. S-Adenosylmethioninamine + Putrescine <=> 5'-Methylthioadenosine + Spermidine (R01920, EC 2.5.1.16). Catalysed by spermidine synthase: CC1_03130.
- sn-Glycerol 3-phosphate <=> Glycerone phosphate. sn-Glycerol 3-phosphate + NAD+ <=> Glycerone phosphate + NADH + H+ (R00842, EC 1.1.1.94). Catalysed by glycerol-3-phosphate dehydrogenase (NAD(P)+): CC1_25130.
- sn-Glycerol 3-phosphate <=> Glycerone phosphate. sn-Glycerol 3-phosphate + NADP+ <=> Glycerone phosphate + NADPH + H+ (R00844, EC 1.1.1.94). Catalysed by glycerol-3-phosphate dehydrogenase (NAD(P)+): CC1_25130.
- sn-Glycerol 3-phosphate <=> Glycerone phosphate. sn-Glycerol 3-phosphate + FAD <=> Glycerone phosphate + FADH2 (R00848, EC 1.1.5.3). Catalysed by glycerol-3-phosphate dehydrogenase: CC1_10080.
- sn-Glycerol 3-phosphate <=> 1-Acyl-sn-glycerol 3-phosphate. Acyl phosphate + sn-Glycerol 3-phosphate <=> 1-Acyl-sn-glycerol 3-phosphate + Orthophosphate (R12241, EC 2.3.1.275). Catalysed by acyl phosphate:glycerol-3-phosphate acyltransferase: CC1_17470.
- D-Ribulose 5-phosphate <=> D-Xylulose 5-phosphate (R01529, EC 5.1.3.1). Catalysed by ribulose-phosphate 3-epimerase: CC1_25000.
- D-Fructose 6-phosphate <=> D-Fructose 1,6-bisphosphate. ATP + D-Fructose 6-phosphate <=> ADP + D-Fructose 1,6-bisphosphate (R00756, EC 2.7.1.11). Catalysed by 6-phosphofructokinase 1: CC1_01880, CC1_12800; ATP-dependent phosphofructokinase / diphosphate-dependent phosphofructokinase: CC1_13210, CC1_28650.
- D-Fructose 1,6-bisphosphate <=> Glycerone phosphate + D-Glyceraldehyde 3-phosphate (R01068, EC 4.1.2.13). Catalysed by fructose-bisphosphate aldolase, class II: CC1_12700, CC1_13320.
- D-Glyceraldehyde 3-phosphate <=> Glycerone phosphate (R01015, EC 5.3.1.1). Catalysed by triosephosphate isomerase (TIM): CC1_13220, CC1_18650.
- D-Glyceraldehyde 3-phosphate <=> 3-Phospho-D-glyceroyl phosphate. D-Glyceraldehyde 3-phosphate + Orthophosphate + NAD+ <=> 3-Phospho-D-glyceroyl phosphate + NADH + H+ (R01061, EC 1.2.1.12). Catalysed by glyceraldehyde 3-phosphate dehydrogenase (phosphorylating): CC1_18630.
- D-Glyceraldehyde 3-phosphate + D-Fructose 6-phosphate <=> D-Erythrose 4-phosphate + D-Xylulose 5-phosphate. D-Fructose 6-phosphate + D-Glyceraldehyde 3-phosphate <=> D-Erythrose 4-phosphate + D-Xylulose 5-phosphate (R01067, EC 2.2.1.1). Catalysed by transketolase: CC1_24740.
- D-Glyceraldehyde 3-phosphate + Sedoheptulose 7-phosphate <=> D-Xylulose 5-phosphate + D-Ribose 5-phosphate. Sedoheptulose 7-phosphate + D-Glyceraldehyde 3-phosphate <=> D-Ribose 5-phosphate + D-Xylulose 5-phosphate (R01641, EC 2.2.1.1). Catalysed by transketolase: CC1_24740.
- D-Ribose 5-phosphate <=> 5-Phospho-alpha-D-ribose 1-diphosphate. ATP + D-Ribose 5-phosphate <=> AMP + 5-Phospho-alpha-D-ribose 1-diphosphate (R01049, EC 2.7.6.1). Catalysed by ribose-phosphate pyrophosphokinase: CC1_15390.
- D-Ribose 5-phosphate <=> D-Ribulose 5-phosphate (R01056, EC 5.3.1.6). Catalysed by ribose 5-phosphate isomerase B: CC1_07340.
- D-Glyceraldehyde 3-phosphate + Sedoheptulose 7-phosphate <=> D-Erythrose 4-phosphate + D-Fructose 6-phosphate. Sedoheptulose 7-phosphate + D-Glyceraldehyde 3-phosphate <=> D-Erythrose 4-phosphate + D-Fructose 6-phosphate (R08575, EC 2.2.1.2). Catalysed by transaldolase: CC1_27670.
- D-Fructose 6-phosphate <=> D-Fructose 1,6-bisphosphate. D-Fructose 1,6-bisphosphate + H2O <=> D-Fructose 6-phosphate + Orthophosphate (R00762, EC 3.1.3.11). Catalysed by fructose-1,6-bisphosphatase III: CC1_33700.
- D-Fructose 6-phosphate <=> D-Fructose 1,6-bisphosphate. Diphosphate + D-Fructose 6-phosphate <=> Orthophosphate + D-Fructose 1,6-bisphosphate (R00764, EC 2.7.1.90). Catalysed by ATP-dependent phosphofructokinase / diphosphate-dependent phosphofructokinase: CC1_13210, CC1_28650.
- Indole <=> L-Tryptophan. L-Serine + Indole <=> L-Tryptophan + H2O (R00674, EC 4.2.1.20). Catalysed by tryptophan synthase alpha chain: CC1_25590; tryptophan synthase beta chain: CC1_25580.
- L-Arginine <=> Urea + L-Ornithine. L-Arginine + H2O <=> L-Ornithine + Urea (R00551, EC 3.5.3.1). Catalysed by arginase: CC1_14300.
- L-Arginine <=> Agmatine. L-Arginine <=> Agmatine + CO2 (R00566, EC 4.1.1.19). Catalysed by arginine decarboxylase: CC1_03120, CC1_05030.
- Agmatine <=> N-Carbamoylputrescine. Agmatine + H2O <=> N-Carbamoylputrescine + Ammonia (R01416, EC 3.5.3.12). Catalysed by agmatine deiminase: CC1_03160.
- Agmatine <=> N1-[(S)-3-amino-3-carboxypropyl]agmatine. N1-[(S)-3-amino-3-carboxypropyl]agmatine + NADP+ + H2O <=> Agmatine + L-Aspartate 4-semialdehyde + NADPH + H+ (R13291, EC 1.5.1.55). Catalysed by carboxyaminopropylagmatine dehydrogenase: CC1_03140.
- N1-[(S)-3-amino-3-carboxypropyl]agmatine <=> N1-(3-Aminopropyl)agmatine. N1-[(S)-3-amino-3-carboxypropyl]agmatine <=> N1-(3-Aminopropyl)agmatine + CO2 (R13284, EC 4.1.1.127). Catalysed by carboxyaminopropylagmatine decarboxylase: CC1_03150.
- Prephenate <=> 3-(4-Hydroxyphenyl)pyruvate. Prephenate + NAD+ <=> 3-(4-Hydroxyphenyl)pyruvate + CO2 + NADH + H+ (R01728, EC 1.3.1.12). Catalysed by prephenate dehydrogenase: CC1_19340.
- Isocitrate <=> Oxalosuccinate. Isocitrate + NADP+ <=> Oxalosuccinate + NADPH + H+ (R01899, EC 1.1.1.42). Catalysed by isocitrate dehydrogenase: CC1_11250.
- Oxalosuccinate <=> 2-Oxoglutarate. Oxalosuccinate <=> 2-Oxoglutarate + CO2 (R00268, EC 1.1.1.42). Catalysed by isocitrate dehydrogenase: CC1_11250.
- (S)-Malate <=> Fumarate. (S)-Malate <=> Fumarate + H2O (R01082, EC 4.2.1.2). Catalysed by fumarate hydratase subunit alpha: CC1_04790; fumarate hydratase subunit beta: CC1_04780.
- D-Glucose 1-phosphate <=> alpha-D-Glucose 6-phosphate (R00959, EC 5.4.2.2). Catalysed by phosphoglucomutase: CC1_12580.
- alpha-D-Glucose 6-phosphate <=> beta-D-Glucose 6-phosphate (R02739, EC 5.3.1.9). Catalysed by glucose-6-phosphate isomerase: CC1_12410, CC1_13280.
- D-Glucono-1,5-lactone 6-phosphate <=> 6-Phospho-D-gluconate. D-Glucono-1,5-lactone 6-phosphate + H2O <=> 6-Phospho-D-gluconate (R02035, EC 3.1.1.31). Catalysed by 6-phosphogluconolactonase: CC1_33560.
- alpha-D-Glucose 6-phosphate <=> beta-D-Fructose 6-phosphate (R02740, EC 5.3.1.9). Catalysed by glucose-6-phosphate isomerase: CC1_12410, CC1_13280.
- alpha-D-Glucose 6-phosphate <=> D-Fructose 6-phosphate (R13199, EC 5.3.1.9). Catalysed by glucose-6-phosphate isomerase: CC1_12410, CC1_13280.
- D-Glucose 1-phosphate <=> D-Glucose 6-phosphate (R08639, EC 5.4.2.2). Catalysed by phosphoglucomutase: CC1_12580.
- D-Glucose 6-phosphate <=> D-Glucose. ATP + D-Glucose <=> ADP + D-Glucose 6-phosphate (R00299, EC 2.7.1.2). Catalysed by glucokinase: CC1_01820.
- D-Glucose 6-phosphate <=> D-Fructose 6-phosphate (R00771, EC 5.3.1.9). Catalysed by glucose-6-phosphate isomerase: CC1_12410, CC1_13280.
- 1D-myo-Inositol 3-phosphate <=> myo-Inositol. 1D-myo-Inositol 3-phosphate + H2O <=> myo-Inositol + Orthophosphate (R01187, EC 3.1.3.25). Catalysed by myo-inositol-1(or 4)-monophosphatase: CC1_06700.
- Starch <=> D-Glucose 1-phosphate. Starch + Orthophosphate <=> Amylose + D-Glucose 1-phosphate (R02111, EC 2.4.1.1). Catalysed by glycogen phosphorylase: CC1_28260; 4-alpha-glucanotransferase: CC1_12760.
- L-Homoserine <=> O-Succinyl-L-homoserine. Succinyl-CoA + L-Homoserine <=> CoA + O-Succinyl-L-homoserine (R01777, EC 2.3.1.46). Catalysed by homoserine O-succinyltransferase/O-acetyltransferase: CC1_32220.
- O-Succinyl-L-homoserine <=> Succinate + L-Cystathionine. O-Succinyl-L-homoserine + L-Cysteine <=> L-Cystathionine + Succinate (R03260, EC 2.5.1.48). Catalysed by cystathionine gamma-synthase: CC1_03450.
- Succinate <=> Fumarate. Quinone + Succinate <=> Hydroquinone + Fumarate (R02164, EC 1.3.5.1). Catalysed by succinate dehydrogenase flavoprotein subunit: CC1_02710.
- L-Threonine <=> Glycine. L-Threonine <=> Glycine + Acetaldehyde (R00751, EC 4.1.2.48). Catalysed by threonine aldolase: CC1_00430.
- L-Threonine <=> 2-Oxobutanoate. L-Threonine <=> 2-Oxobutanoate + Ammonia (R00996, EC 4.3.1.19). Catalysed by threonine dehydratase: CC1_11270.
- Penicillin <=> 6-Aminopenicillanate. Penicillin + H2O <=> Carboxylate + 6-Aminopenicillanate (R02170, EC 3.5.1.11). Catalysed by penicillin V amidase: CC1_30750.
- Aminofructose 6-phosphate <=> Iminoerythrose 4-phosphate. Aminofructose 6-phosphate + D-Ribose 5-phosphate <=> Iminoerythrose 4-phosphate + Sedoheptulose 7-phosphate (R06590, EC 2.2.1.1). Catalysed by transketolase: CC1_24740.
- AMP <=> ADP. ATP + AMP <=> 2 ADP (R00127, EC 2.7.4.3). Catalysed by adenylate kinase: CC1_13850.
- IMP <=> 1-(5'-Phosphoribosyl)-5-formamido-4-imidazolecarboxamide. IMP + H2O <=> 1-(5'-Phosphoribosyl)-5-formamido-4-imidazolecarboxamide (R01127, EC 3.5.4.10). Catalysed by phosphoribosylaminoimidazolecarboxamide formyltransferase / IMP cyclohydrolase: CC1_15770; IMP cyclohydrolase: CC1_15760.
- IMP <=> Xanthosine 5'-phosphate. IMP + NAD+ + H2O <=> Xanthosine 5'-phosphate + NADH + H+ (R01130, EC 1.1.1.205). Catalysed by IMP dehydrogenase: CC1_20330.
- Xanthosine 5'-phosphate <=> Xanthine. Xanthosine 5'-phosphate + Diphosphate <=> Xanthine + 5-Phospho-alpha-D-ribose 1-diphosphate (R02142, EC 2.4.2.22, 2.4.2.8). Catalysed by hypoxanthine phosphoribosyltransferase: CC1_10830; xanthine phosphoribosyltransferase: CC1_16940.
- Xanthosine 5'-phosphate <=> Xanthosine. Xanthosine 5'-phosphate + H2O <=> Xanthosine + Orthophosphate (R02719, EC 3.1.3.5). Catalysed by 5'-nucleotidase: CC1_24850; 5'-nucleotidase / UDP-sugar diphosphatase: CC1_20030.
- Xanthosine <=> Xanthine. Xanthosine + Orthophosphate <=> Xanthine + alpha-D-Ribose 1-phosphate (R02297, EC 2.4.2.1). Catalysed by purine-nucleoside phosphorylase: CC1_00790.
- L-Asparagine <=> L-Aspartate. ATP + L-Aspartate + Ammonia <=> AMP + Diphosphate + L-Asparagine (R00483, EC 6.3.1.1). Catalysed by aspartate--ammonia ligase: CC1_27020.
- (S)-Lactate <=> Pyruvate. (S)-Lactate + NAD+ <=> Pyruvate + NADH + H+ (R00703, EC 1.1.1.27). Catalysed by L-lactate dehydrogenase: CC1_13410.
- Ethanol <=> Acetaldehyde. Ethanol + NAD+ <=> Acetaldehyde + NADH + H+ (R00754, EC 1.1.1.1). Catalysed by acetaldehyde dehydrogenase / alcohol dehydrogenase: CC1_25500.
- 5-Phosphoribosylamine <=> 5-Phospho-alpha-D-ribose 1-diphosphate. 5-Phosphoribosylamine + Diphosphate + L-Glutamate <=> L-Glutamine + 5-Phospho-alpha-D-ribose 1-diphosphate + H2O (R01072, EC 2.4.2.14). Catalysed by amidophosphoribosyltransferase: CC1_03340, CC1_29300.
- L-Leucine <=> 4-Methyl-2-oxopentanoate. L-Leucine + 2-Oxoglutarate <=> 4-Methyl-2-oxopentanoate + L-Glutamate (R01090, EC 2.6.1.42). Catalysed by branched-chain amino acid aminotransferase: CC1_24940.
- alpha-D-Glucose <=> beta-D-Glucose (R01602, EC 5.1.3.3). Catalysed by aldose 1-epimerase: CC1_24720.
- beta-D-Glucose <=> beta-D-Glucose 6-phosphate. ATP + beta-D-Glucose <=> ADP + beta-D-Glucose 6-phosphate (R01600, EC 2.7.1.2). Catalysed by glucokinase: CC1_01820.
- alpha-D-Glucose <=> alpha-D-Glucose 6-phosphate. ATP + alpha-D-Glucose <=> ADP + alpha-D-Glucose 6-phosphate (R01786, EC 2.7.1.2). Catalysed by glucokinase: CC1_01820.
- N-Acetylornithine <=> N-Acetyl-L-glutamate 5-semialdehyde. N-Acetylornithine + 2-Oxoglutarate <=> N-Acetyl-L-glutamate 5-semialdehyde + L-Glutamate (R02283, EC 2.6.1.11). Catalysed by acetylornithine/N-succinyldiaminopimelate aminotransferase: CC1_23130.
- (S)-3-Hydroxybutanoyl-CoA <=> Crotonoyl-CoA. (S)-3-Hydroxybutanoyl-CoA <=> Crotonoyl-CoA + H2O (R03026, EC 4.2.1.150). Catalysed by short-chain-enoyl-CoA hydratase: CC1_00760, CC1_14660, CC1_27120.
- 5-Phosphoribosylamine <=> 5'-Phosphoribosylglycinamide. ATP + 5-Phosphoribosylamine + Glycine <=> ADP + Orthophosphate + 5'-Phosphoribosylglycinamide (R04144, EC 6.3.4.13). Catalysed by phosphoribosylamine---glycine ligase: CC1_29330.
- 5'-Phosphoribosylglycinamide <=> 5'-Phosphoribosyl-N-formylglycinamide. 10-Formyltetrahydrofolate + 5'-Phosphoribosylglycinamide <=> Tetrahydrofolate + 5'-Phosphoribosyl-N-formylglycinamide (R04325, EC 2.1.2.2). Catalysed by phosphoribosylglycinamide formyltransferase 1: CC1_29320.
- 5'-Phosphoribosyl-N-formylglycinamide <=> 2-(Formamido)-N1-(5'-phosphoribosyl)acetamidine. ATP + 5'-Phosphoribosyl-N-formylglycinamide + L-Glutamine + H2O <=> ADP + Orthophosphate + 2-(Formamido)-N1-(5'-phosphoribosyl)acetamidine + L-Glutamate (R04463, EC 6.3.5.3). Catalysed by phosphoribosylformylglycinamidine synthase: CC1_33390.
- 2-(Formamido)-N1-(5'-phosphoribosyl)acetamidine <=> Aminoimidazole ribotide. ATP + 2-(Formamido)-N1-(5'-phosphoribosyl)acetamidine <=> ADP + Orthophosphate + Aminoimidazole ribotide (R04208, EC 6.3.3.1). Catalysed by phosphoribosylformylglycinamidine cyclo-ligase: CC1_29310.
- Aminoimidazole ribotide <=> 5-Carboxyamino-1-(5-phospho-D-ribosyl)imidazole. ATP + Aminoimidazole ribotide + HCO3- <=> ADP + Orthophosphate + 5-Carboxyamino-1-(5-phospho-D-ribosyl)imidazole (R07404, EC 6.3.4.18). Catalysed by 5-(carboxyamino)imidazole ribonucleotide synthase: CC1_29280.
- 5-Carboxyamino-1-(5-phospho-D-ribosyl)imidazole <=> 1-(5-Phospho-D-ribosyl)-5-amino-4-imidazolecarboxylate (R07405, EC 5.4.99.18). Catalysed by 5-(carboxyamino)imidazole ribonucleotide mutase: CC1_29290.
- 1-(5-Phospho-D-ribosyl)-5-amino-4-imidazolecarboxylate <=> 1-(5'-Phosphoribosyl)-5-amino-4-(N-succinocarboxamide)-imidazole. ATP + 1-(5-Phospho-D-ribosyl)-5-amino-4-imidazolecarboxylate + L-Aspartate <=> ADP + Orthophosphate + 1-(5'-Phosphoribosyl)-5-amino-4-(N-succinocarboxamide)-imidazole (R04591, EC 6.3.2.6). Catalysed by phosphoribosylaminoimidazole-succinocarboxamide synthase: CC1_03330.
- 1-(5'-Phosphoribosyl)-5-amino-4-(N-succinocarboxamide)-imidazole <=> 1-(5'-Phosphoribosyl)-5-amino-4-imidazolecarboxamide. 1-(5'-Phosphoribosyl)-5-amino-4-(N-succinocarboxamide)-imidazole <=> Fumarate + 1-(5'-Phosphoribosyl)-5-amino-4-imidazolecarboxamide (R04559, EC 4.3.2.2). Catalysed by adenylosuccinate lyase: CC1_03350.
- 1-(5'-Phosphoribosyl)-5-amino-4-imidazolecarboxamide <=> 1-(5'-Phosphoribosyl)-5-formamido-4-imidazolecarboxamide. 10-Formyltetrahydrofolate + 1-(5'-Phosphoribosyl)-5-amino-4-imidazolecarboxamide <=> Tetrahydrofolate + 1-(5'-Phosphoribosyl)-5-formamido-4-imidazolecarboxamide (R04560, EC 2.1.2.3). Catalysed by phosphoribosylaminoimidazolecarboxamide formyltransferase / IMP cyclohydrolase: CC1_15770.
- Sucrose <=> D-Fructose. Sucrose + H2O <=> D-Fructose + D-Glucose (R00801, EC 3.2.1.20). Catalysed by alpha-glucosidase: CC1_10870.

Other genes on the map:
- CC1_17230: phosphate:acyl-[acyl carrier protein] acyltransferase [K03621; EC 2.3.1.274]
- CC1_03170: N-carbamoylputrescine amidase [K12251; EC 3.5.1.53]

Modules complete in this genome:
- Lysine biosynthesis, DAP aminotransferase pathway, aspartate => lysine (M00527)
- Valine/isoleucine biosynthesis, pyruvate => valine / 2-oxobutanoate => isoleucine (M00019)
- Cysteine biosynthesis, serine => cysteine (M00021)
- Histidine biosynthesis, PRPP => histidine (M00026)
- Leucine biosynthesis, 2-oxoisovalerate => 2-oxoisocaproate (M00432)
- dTDP-L-Rha biosynthesis, Glc-1P => dTDP-L-Rha (M00793)

Related pathways:
- Glycolysis / Gluconeogenesis; Citrate cycle (TCA cycle); Pentose phosphate pathway; Ascorbate and aldarate metabolism; Arginine biosynthesis; Purine metabolism; Alanine, aspartate and glutamate metabolism; Glycine, serine and threonine metabolism; Monobactam biosynthesis; Cysteine and methionine metabolism; Valine, leucine and isoleucine degradation; Valine, leucine and isoleucine biosynthesis; Lysine biosynthesis; Carbapenem biosynthesis; Histidine metabolism; Tryptophan metabolism; Phenylalanine, tyrosine and tryptophan biosynthesis; Novobiocin biosynthesis; Cyanoamino acid metabolism; Starch and sucrose metabolism; Streptomycin biosynthesis; Polyketide sugar unit biosynthesis; Acarbose and validamycin biosynthesis; Glycerophospholipid metabolism; alpha-Linolenic acid metabolism; Glyoxylate and dicarboxylate metabolism; Butanoate metabolism; Riboflavin metabolism; Pantothenate and CoA biosynthesis; Porphyrin metabolism; Terpenoid backbone biosynthesis
